One subsystem of 565042.3 (emmamglass/ProbioticsAndWomensHealth), a genome-scale metabolic model of Bifidobacterium longum subsp. longum JCM 1217: 5 reactions and 6 genes.
The model file names no subsystems; reactions are grouped by the subsystem or pathway that their identifiers have in BiGG, VMH, KEGG or MetaCyc, so a group may be only a fragment of its pathway.
Identifiers like blb:BBMN68_838 are KEGG genes, often of other species, which seem to stand in for this genome's matching genes.

1. cis-3-Chloro-2-propene-1-ol:NAD+ oxidoreductase, EC 1.1.1.1
   cis-3-Chloro-2-propene-1-ol + NAD ⇌ cis-3-Chloroallyl aldehyde + NADH + H+  (cytosol)
   Genes: blb:BBMN68_838 or blf:BLIF_1753 or blm:BLLJ_0809

2. rxn06890, EC 1.2.1.3
   H2O + cis-3-Chloroallyl aldehyde → cis-3-Chloroacrylic acid + 3 H+  (cytosol)
   Genes: blf:BLIF_0505

3. Reduced Ferredoxin:Acetylene Oxidoreductase (Atp-Hydrolysing), EC 1.18.6.1
   Ethyne + H2O + ATP + H+ + Reducedferredoxin ⇌ Ethylene + ADP + Phosphate + Oxidizedferredoxin  (cytosol)
   Genes: ppn:Palpr_1423

4. Formaldehyde dehydrogenase, EC 1.2.1.46
   Formaldehyde + H2O + NAD ⇌ NADH + Formate + 2 H+  (cytosol)
   Genes: malk:MalAC0309_0109

5. Chloroacetaldehyde:NAD+ oxidoreductase, EC 1.2.1.-, 1.2.1.3
   2-Chloroethanal + H2O + NAD ⇌ Chloroacetic acid + NADH + 2 H+  (cytosol)
   Genes: blf:BLIF_0505

Genes: blb:BBMN68_838, blf:BLIF_1753, blm:BLLJ_0809, ppn:Palpr_1423, malk:MalAC0309_0109, blf:BLIF_0505

Subsystem: Chloroalkane and chloroalkene degradation